Fatty acid biosynthesis in an organism or community that the file does not name
Subsystem of AAA044O16 (celawson87/reverseEcology), a genome-scale metabolic model of an organism or community that the file does not name. It holds 15 reactions and 11 genes.
The model file names no subsystems; reactions are grouped by the subsystem or pathway that their identifiers have in BiGG, VMH, KEGG or MetaCyc, so a group may be only a fragment of its pathway.

- (2E)-Hexadecenoyl-[acp] + H+ + NADH → hexadecanoyl-acp + NAD in the cytosol. Hexadecanoyl-[acyl-carrier protein]:malonyl-CoA (EC 1.3.1.9, 2.3.1.86), encoded by AAA044O16_CDS_1460.
- (R)-3-Hydroxyoctanoyl-[acyl-carrier protein] + NADP ⇌ NADPH + 3-oxooctanoyl-acp + H+ in the cytosol. (3R)-3-Hydroxyoctanoyl-[acyl-carrier-protein]:NADP+ oxidoreductase (EC 1.1.1.100, 2.3.1.85, 2.3.1.86), encoded by AAA044O16_CDS_2770 or AAA044O16_CDS_1555 or AAA044O16_CDS_2014 or AAA044O16_CDS_2606 or AAA044O16_CDS_1762 or AAA044O16_CDS_2011 or AAA044O16_CDS_1459.
- NADP + HMA ⇌ H+ + 3-oxotetradecanoyl-acp + NADPH in the cytosol. (3R)-3-Hydroxytetradecanoyl-[acyl-carrier-protein]:NADP+ (EC 1.1.1.100, 2.3.1.85, 2.3.1.86), encoded by AAA044O16_CDS_2770 or AAA044O16_CDS_1555 or AAA044O16_CDS_2014 or AAA044O16_CDS_2606 or AAA044O16_CDS_1762 or AAA044O16_CDS_2011 or AAA044O16_CDS_1459.
- NADH + (2E)-Dodecenoyl-[acp] + H+ → NAD + Dodecanoyl-ACP in the cytosol. Dodecanoyl-[acyl-carrier protein]:malonyl-CoA (EC 1.3.1.9, 2.3.1.86), encoded by AAA044O16_CDS_1460.
- NADH + But-2-enoyl-[acyl-carrier protein] + H+ → NAD + Butyryl-ACP in the cytosol. Butyryl-[acyl-carrier protein]:malonyl-CoA (EC 1.3.1.9, 2.3.1.86), encoded by AAA044O16_CDS_1460.
- D-3-Hydroxyhexanoyl-[acp] + NADP ⇌ 3-Oxohexanoyl-[acp] + NADPH + H+ in the cytosol. (3R)-3-Hydroxyhexanoyl-[acyl-carrier-protein]:NADP+ oxidoreductase (EC 1.1.1.100, 2.3.1.85, 2.3.1.86), encoded by AAA044O16_CDS_2770 or AAA044O16_CDS_1555 or AAA044O16_CDS_2014 or AAA044O16_CDS_2606 or AAA044O16_CDS_1762 or AAA044O16_CDS_2011 or AAA044O16_CDS_1459.
- NADP + D-3-Hydroxydodecanoyl-[acp] ⇌ H+ + NADPH + 3-oxododecanoyl-acp in the cytosol. (3R)-3-Hydroxydodecanoyl-[acyl-carrier-protein]:NADP+ oxidoreductase (EC 1.1.1.100, 2.3.1.85, 2.3.1.86), encoded by AAA044O16_CDS_2770 or AAA044O16_CDS_1555 or AAA044O16_CDS_2014 or AAA044O16_CDS_2606 or AAA044O16_CDS_1762 or AAA044O16_CDS_2011 or AAA044O16_CDS_1459.
- R-3-hydroxypalmitoyl-acyl-carrierprotein- + NADP ⇌ H+ + NADPH + 3-oxohexadecanoyl-acp in the cytosol. (3R)-3-Hydroxypalmitoyl-[acyl-carrier-protein]:NADP+ oxidoreductase (EC 1.1.1.100, 2.3.1.85, 2.3.1.86), encoded by AAA044O16_CDS_2770 or AAA044O16_CDS_1555 or AAA044O16_CDS_2014 or AAA044O16_CDS_2606 or AAA044O16_CDS_1762 or AAA044O16_CDS_2011 or AAA044O16_CDS_1459.
- NADH + H+ + (2E)-Octenoyl-[acp] → NAD + Octanoyl-ACP in the cytosol. Octanoyl-[acyl-carrier protein]:malonyl-CoA (EC 1.3.1.9, 2.3.1.86), encoded by AAA044O16_CDS_1460.
- NADH + (2E)-Tetradecenoyl-[acp] + H+ → Myristoyl-ACP + NAD in the cytosol. Tetradecanoyl-[acyl-carrier protein]:malonyl-CoA (EC 1.3.1.9, 2.3.1.86), encoded by AAA044O16_CDS_1460.
- NADH + (2E)-Hexenoyl-[acp] + H+ → NAD + Hexanoyl-ACP in the cytosol. Hexanoyl-[acyl-carrier protein]:malonyl-CoA (EC 1.3.1.9, 2.3.1.86), encoded by AAA044O16_CDS_1460.
- (R)-3-Hydroxybutanoyl-[acyl-carrier protein] + NADP ⇌ Acetoacetyl-ACP + H+ + NADPH in the cytosol. (3R)-3-Hydroxybutanoyl-[acyl-carrier protein]:NADP+ oxidoreductase (EC 1.1.1.100, 2.3.1.85, 2.3.1.86), encoded by AAA044O16_CDS_2770 or AAA044O16_CDS_1555 or AAA044O16_CDS_2014 or AAA044O16_CDS_2606 or AAA044O16_CDS_1762 or AAA044O16_CDS_2011 or AAA044O16_CDS_1459.
- NADP + (R)-3-Hydroxydecanoyl-[acyl-carrier protein] ⇌ H+ + NADPH + 3-oxodecanoyl-acp in the cytosol. (3R)-3-Hydroxydecanoyl-[acyl-carrier-protein]:NADP+ oxidoreductase (EC 1.1.1.100, 2.3.1.85, 2.3.1.86), encoded by AAA044O16_CDS_2770 or AAA044O16_CDS_1555 or AAA044O16_CDS_2014 or AAA044O16_CDS_2606 or AAA044O16_CDS_1762 or AAA044O16_CDS_2011 or AAA044O16_CDS_1459.
- CoA + ATP + Palmitate + H+ → AMP + Palmitoyl-CoA + PPi in the cytosol. Palmitate:CoA ligase (AMP-forming) (EC 6.2.1.3), encoded by AAA044O16_CDS_2043 or AAA044O16_CDS_2635 or AAA044O16_CDS_2010.
- NADH + (2E)-Decenoyl-[acp] + H+ → NAD + Decanoyl-ACP in the cytosol. Decanoyl-[acyl-carrier protein]:malonyl-CoA (EC 1.3.1.9, 2.3.1.86), encoded by AAA044O16_CDS_1460.

Genes: AAA044O16_CDS_1460, AAA044O16_CDS_2770, AAA044O16_CDS_1555, AAA044O16_CDS_2014, AAA044O16_CDS_2606, AAA044O16_CDS_1762, AAA044O16_CDS_2011, AAA044O16_CDS_1459, AAA044O16_CDS_2043, AAA044O16_CDS_2635, AAA044O16_CDS_2010